Transport [c, ce] in Saccharomyces cerevisiae S288C
Subsystem of Model Exported from COBRA Toolbox (hongzhonglu/yeast_GEM_multi_omics_analysis), a genome-scale metabolic model of Saccharomyces cerevisiae S288C. It holds 30 reactions and 5 genes.

1. (1->3)-beta-D-glucan transport (r_1543)
   (1->3)-beta-D-glucan (s_0001) <=> (1->3)-beta-D-glucan (s_0002)  (cytoplasm)

2. choline transport (r_1684)
   choline (s_0511) <=> choline (s_0512)  (cytoplasm)
   Genes: HNM1 [YGL077C] or PNS1 [YOR161C]

3. ATP transport, cytoplasm-cell envelope (r_3601)
   ATP (s_0434) <=> ATP (s_2856)  (cytoplasm)

4. ADP transport, cytoplasm-cell envelope (r_3602)
   ADP (s_0394) <=> ADP (s_3324)  (cytoplasm)

5. H+ transport, cytoplasm-cell envelope (r_3603)
   H+ (s_0794) <=> H+ (s_0793)  (cytoplasm)

6. H2O transport, cytoplasm-cell envelope (r_3604)
   H2O (s_0803) <=> H2O (s_3449)  (cytoplasm)
   Genes: AQY2 [YLL052C] or YLL053C or AQY1 [YPR192W]

7. palmitate transport, cell envelope-cytoplasm (r_3608)
   palmitate (s_3463) <=> palmitate (s_1286)  (cytoplasm)

8. palmitoleate transport, cell envelope-cytoplasm (r_3609)
   palmitoleate (s_3451) <=> palmitoleate (s_1293)  (cytoplasm)

9. stearate transport, cell envelope-cytoplasm (r_3610)
   stearate (s_3464) <=> stearate (s_1449)  (cytoplasm)

10. oleate transport, cell envelope-cytoplasm (r_3611)
   oleate (s_3459) <=> oleate (s_1260)  (cytoplasm)

11. icosanoyl-CoA transport, cell envelope-cytoplasm (r_3612)
   icosanoyl-CoA (s_2861) <=> icosanoyl-CoA (s_2878)  (cytoplasm)

12. docosanoyl-CoA transport, cell envelope-cytoplasm (r_3613)
   docosanoyl-CoA (s_2863) <=> docosanoyl-CoA (s_2880)  (cytoplasm)

13. tetracosanoyl-CoA transport, cell envelope-cytoplasm (r_3614)
   tetracosanoyl-CoA (s_2865) <=> tetracosanoyl-CoA (s_1479)  (cytoplasm)

14. hexacosanoyl-CoA transport, cell envelope-cytoplasm (r_3615)
   hexacosanoyl-CoA (s_2867) <=> hexacosanoyl-CoA (s_0816)  (cytoplasm)

15. 1-phosphatidyl-1D-myo-inositol 4,5-bisphosphate (1-16:0, 2-16:1) transport, cell envelope-cytoplasm (r_3616)
   1-phosphatidyl-1D-myo-inositol 4,5-bisphosphate (1-16:0, 2-16:1) (s_3408) <=> 1-phosphatidyl-1D-myo-inositol 4,5-bisphosphate (1-16:0, 2-16:1) (s_3496)  (cytoplasm)

16. 1-phosphatidyl-1D-myo-inositol 4,5-bisphosphate (1-16:1, 2-16:1) transport, cell envelope-cytoplasm (r_3617)
   1-phosphatidyl-1D-myo-inositol 4,5-bisphosphate (1-16:1, 2-16:1) (s_3409) <=> 1-phosphatidyl-1D-myo-inositol 4,5-bisphosphate (1-16:1, 2-16:1) (s_3499)  (cytoplasm)

17. 1-phosphatidyl-1D-myo-inositol 4,5-bisphosphate (1-18:0, 2-16:1) transport, cell envelope-cytoplasm (r_3618)
   1-phosphatidyl-1D-myo-inositol 4,5-bisphosphate (1-18:0, 2-16:1) (s_3410) <=> 1-phosphatidyl-1D-myo-inositol 4,5-bisphosphate (1-18:0, 2-16:1) (s_3501)  (cytoplasm)

18. 1-phosphatidyl-1D-myo-inositol 4,5-bisphosphate (1-18:1, 2-16:1) transport, cell envelope-cytoplasm (r_3619)
   1-phosphatidyl-1D-myo-inositol 4,5-bisphosphate (1-18:1, 2-16:1) (s_3411) <=> 1-phosphatidyl-1D-myo-inositol 4,5-bisphosphate (1-18:1, 2-16:1) (s_3503)  (cytoplasm)

19. 1-phosphatidyl-1D-myo-inositol 4,5-bisphosphate (1-16:0, 2-18:1) transport, cell envelope-cytoplasm (r_3620)
   1-phosphatidyl-1D-myo-inositol 4,5-bisphosphate (1-16:0, 2-18:1) (s_3412) <=> 1-phosphatidyl-1D-myo-inositol 4,5-bisphosphate (1-16:0, 2-18:1) (s_3505)  (cytoplasm)

20. 1-phosphatidyl-1D-myo-inositol 4,5-bisphosphate (1-16:1, 2-18:1) transport, cell envelope-cytoplasm (r_3621)
   1-phosphatidyl-1D-myo-inositol 4,5-bisphosphate (1-16:1, 2-18:1) (s_3413) <=> 1-phosphatidyl-1D-myo-inositol 4,5-bisphosphate (1-16:1, 2-18:1) (s_3507)  (cytoplasm)

21. 1-phosphatidyl-1D-myo-inositol 4,5-bisphosphate (1-18:0, 2-18:1) transport, cell envelope-cytoplasm (r_3622)
   1-phosphatidyl-1D-myo-inositol 4,5-bisphosphate (1-18:0, 2-18:1) (s_3414) <=> 1-phosphatidyl-1D-myo-inositol 4,5-bisphosphate (1-18:0, 2-18:1) (s_3509)  (cytoplasm)

22. 1-phosphatidyl-1D-myo-inositol 4,5-bisphosphate (1-18:1, 2-18:1) transport, cell envelope-cytoplasm (r_3623)
   1-phosphatidyl-1D-myo-inositol 4,5-bisphosphate (1-18:1, 2-18:1) (s_3415) <=> 1-phosphatidyl-1D-myo-inositol 4,5-bisphosphate (1-18:1, 2-18:1) (s_3511)  (cytoplasm)

23. 1-phosphatidyl-1D-myo-inositol 4-phosphate (1-16:0, 2-16:1) transport, cell envelope-cytoplasm (r_3624)
   1-phosphatidyl-1D-myo-inositol 4-phosphate (1-16:0, 2-16:1) (s_3325) <=> 1-phosphatidyl-1D-myo-inositol 4-phosphate (1-16:0, 2-16:1) (s_3576)  (cytoplasm)

24. 1-phosphatidyl-1D-myo-inositol 4-phosphate (1-16:1, 2-16:1) transport, cell envelope-cytoplasm (r_3625)
   1-phosphatidyl-1D-myo-inositol 4-phosphate (1-16:1, 2-16:1) (s_3327) <=> 1-phosphatidyl-1D-myo-inositol 4-phosphate (1-16:1, 2-16:1) (s_3577)  (cytoplasm)

25. 1-phosphatidyl-1D-myo-inositol 4-phosphate (1-18:0, 2-16:1) transport, cell envelope-cytoplasm (r_3626)
   1-phosphatidyl-1D-myo-inositol 4-phosphate (1-18:0, 2-16:1) (s_3329) <=> 1-phosphatidyl-1D-myo-inositol 4-phosphate (1-18:0, 2-16:1) (s_3578)  (cytoplasm)

26. 1-phosphatidyl-1D-myo-inositol 4-phosphate (1-18:1, 2-16:1) transport, cell envelope-cytoplasm (r_3627)
   1-phosphatidyl-1D-myo-inositol 4-phosphate (1-18:1, 2-16:1) (s_3331) <=> 1-phosphatidyl-1D-myo-inositol 4-phosphate (1-18:1, 2-16:1) (s_3579)  (cytoplasm)

27. 1-phosphatidyl-1D-myo-inositol 4-phosphate (1-16:0, 2-18:1) transport, cell envelope-cytoplasm (r_3628)
   1-phosphatidyl-1D-myo-inositol 4-phosphate (1-16:0, 2-18:1) (s_3333) <=> 1-phosphatidyl-1D-myo-inositol 4-phosphate (1-16:0, 2-18:1) (s_3580)  (cytoplasm)

28. 1-phosphatidyl-1D-myo-inositol 4-phosphate (1-16:1, 2-18:1) transport, cell envelope-cytoplasm (r_3629)
   1-phosphatidyl-1D-myo-inositol 4-phosphate (1-16:1, 2-18:1) (s_3335) <=> 1-phosphatidyl-1D-myo-inositol 4-phosphate (1-16:1, 2-18:1) (s_3581)  (cytoplasm)

29. 1-phosphatidyl-1D-myo-inositol 4-phosphate (1-18:0, 2-18:1) transport, cell envelope-cytoplasm (r_3630)
   1-phosphatidyl-1D-myo-inositol 4-phosphate (1-18:0, 2-18:1) (s_3337) <=> 1-phosphatidyl-1D-myo-inositol 4-phosphate (1-18:0, 2-18:1) (s_3582)  (cytoplasm)

30. 1-phosphatidyl-1D-myo-inositol 4-phosphate (1-18:1, 2-18:1) transport, cell envelope-cytoplasm (r_3631)
   1-phosphatidyl-1D-myo-inositol 4-phosphate (1-18:1, 2-18:1) (s_3339) <=> 1-phosphatidyl-1D-myo-inositol 4-phosphate (1-18:1, 2-18:1) (s_3583)  (cytoplasm)

Genes: HNM1, PNS1, AQY2, YLL053C, AQY1